One subsystem of allOutput (diCenzo-GC/S_meliloti_pSymA_swapping), a genome-scale metabolic model of an organism or community that the file does not name: 12 reactions and 10 genes.
The model file names no subsystems; reactions are grouped by the subsystem or pathway that their identifiers have in BiGG, VMH, KEGG or MetaCyc, so a group may be only a fragment of its pathway.

reaction | equation | compartment | EC | gene rule | PMID
rxn05144 | Glyceraldehyde3-phosphate + L-Glutamine + D-Ribulose5-phosphate → Pyridoxal phosphate + 3 H2O + 2 H+ + Phosphate + L-Glutamate | cytosol | - | Annotated_BL225C.CDS.9038 | -
ATP:pyridoxal 5'-phosphotransferase | ATP + Pyridoxal ⇌ Pyridoxal phosphate + ADP | cytosol | 2.7.1.35 | Annotated_BL225C.CDS.10220 | -
O-Phospho-4-hydroxy-L-threonine:2-oxoglutarate aminotransferase | 2-Oxoglutarate + 4-(Phosphonooxy)-threonine ⇌ L-Glutamate + 2-Oxo-3-hydroxy-4-phosphobutanoate | cytosol | 2.6.1.52 | Annotated_BL225C.CDS.9695 | -
D-erythrose 4-phosphate:NAD+ oxidoreductase | NAD + H2O + D-Erythrose4-phosphate → NADH + 2 H+ + 4-Phosphoerythronate | cytosol | 1.2.1.72 | Annotated_BL225C.CDS.9728 | -
ATP:pyridoxal 5'-phosphotransferase | ATP + Pyridoxol ⇌ ADP + Pyridoxine phosphate | cytosol | 2.7.1.-, 2.7.1.35 | Annotated_BL225C.CDS.10220 | -
Pyridoxine 5-phosphate:oxygen oxidoreductase (deaminating) | O2 + Pyridoxine phosphate → Pyridoxal phosphate + H2O2 | cytosol | 1.4.3.5 | Annotated_BL225C.CDS.7652 | -
ATP:pyridoxal 5'-phosphotransferase | ATP + PM ⇌ ADP + Pyridoxamine phosphate | cytosol | 2.7.1.35 | Annotated_BL225C.CDS.10220 | -
Pyridoxamine-5'-phosphate:oxygen oxidoreductase (deaminating) | H2O + O2 + Pyridoxamine phosphate → Pyridoxal phosphate + NH3 + H2O2 | cytosol | 1.4.3.5 | Annotated_BL225C.CDS.7652 | -
O-Phospho-4-hydroxy-L-threonine phospho-lyase (adding water) | H2O + 4-(Phosphonooxy)-threonine → H+ + Phosphate + 4-Hydroxy-L-threonine | cytosol | 4.2.3.1 | Annotated_BL225C.CDS.11961 or Annotated_BL225C.CDS.7679 | -
NAD-dependent threonine 4-phosphate dehydrogenase | NAD + 4-(Phosphonooxy)-threonine ⇌ NADH + H+ + 2-Amino-3-oxo-4-phosphonooxybutyrate | cytosol | 1.1.1.262 | Annotated_BL225C.CDS.13471 or Annotated_BL225C.CDS.13228 or Annotated_BL225C.CDS.7915 | -
rxn05116 | H+ + 2-Amino-3-oxo-4-phosphonooxybutyrate → CO2 + 3-Amino-2-oxopropyl phosphate | cytosol | - | unknown gene (can also be spontaneous) | -
pyridoxine 5'-phosphate synthase | 1-deoxy-D-xylulose5-phosphate + 3-Amino-2-oxopropyl phosphate → 2 H2O + 2 H+ + Phosphate + Pyridoxine phosphate | cytosol | 2.6.99.2 | Annotated_BL225C.CDS.9038 | -

Subsystem: Vitamin B6 metabolism